AGORA2 Escherichia coli O104 H4 str Ec11 9941, a genome-scale metabolic model of Escherichia coli O104 H4 str Ec11 9941: subsystems with one or two reactions

Toluene degradation
1. (3S)-3-Hydroxyacyl-CoA:NAD+ oxidoreductase (3HACOAOR)
   (Hydroxymethylphenyl)succinyl-CoA + NAD+ <-> Benzoylsuccinyl-CoA + H+ + NADH  (cytosol)
   Genes: AK817_RS02840 or AK817_RS11445
2. 4-Carboxymethyl-4-methylbut-2-en-1,4-olide methylmutase (CMMBMM)
   4-Methylmuconolactone <-> 3-Methylmuconolactone  (cytosol)
   Genes: WP_001295318.1

Carbon fixation pathways in prokaryotes
1. 3-Hydroxypropionyl-CoA hydro-lyase (3HPCOAHL)
   3-hydroxypropanoyl-CoA(4-) <-> H2O + acryloyl-CoA(4-)  (cytosol)
   Genes: (AK817_RS02840 or AK817_RS11445) or (WP_001069467.1 or AK817_RS26400)

Glycine, serine and threonine metabolism
1. 2-Aminobut-2-enoate aminohydrolase (spontaneous) (ABAH)
   2-Aminobut-2-enoate + H2O <-> 2-Oxobutanoate + Ammonium  (cytosol)
   Genes: AK817_RS00535

Ether lipid metabolism
1. Acyl-CoA:1-O-alk-1-enyl-glycero-3-phosphocholine 2-O-acyltransferase (AGPCAT)
   Acyl coenzyme A + 1-Alkenylglycerophosphocholine <-> Choline plasmalogen + CoA + H+  (cytosol)
   Genes: WP_001213855.1

Atrazine degradation
1. biuret amidohydrolase (BUAMDH)
   Biuret + H2O <-> Allophanate + Ammonium  (cytosol)
   Genes: WP_000114984.1 or AK817_RS08245
2. Biuret amidohydrolase (BURTADH)
   Biuret + H2O + H+ <-> CO2 + Ammonium + Urea  (cytosol)
   Genes: AK817_RS08245 or WP_000114984.1

Transport, extracellular
1. Benzamide diffusion extracellular to periplasm (BZAMtex)
   Benzamide [extracellular space] <-> Benzamide [periplasm]

C5-branched dibasic acid metabolism
1. (3S)-citryl-CoA oxaloacetate-lyase (acetyl-CoA-forming) (CCOAOAAL)
   (3S)-Citryl-CoA <-> Acetyl-CoA + H+ + Oxaloacetate  (cytosol)
   Genes: AK817_RS21840 or WP_000478702.1

Oxidative phosphorylation
1. Cytochrome c peroxidase (CCP), EC 1.11.1.5
   2 Ferrocytochrome C + Hydrogen peroxide + 2 H+ -> 2 Ferricytochrome c + 2 H2O  (cytosol)
   Genes: WP_000784821.1
2. Inorganic Diphosphatase (PPA), EC 3.6.1.1
   H2O + Diphosphate -> H+ + 2 phosphate  (cytosol)
   Genes: WP_000055072.1 or AK817_RS13735

Steroid metabolism
1. 3alpha,7alpha,24-trihydroxy-5beta-cholestanoyl-CoA oxidoreductase (NAD) (CE5166OR)
   25(S)-trihydroxycoprostanoyl-CoA + NAD+ <-> 3a,7a-Dihydroxy-5b-24-oxocholestanoyl-CoA + H+ + NADH  (cytosol)
   Genes: AK817_RS02840 or AK817_RS11445
2. 11-Deoxycorticosterone ketol-isomerase (DOCTNKI)
   11-deoxycorticosterone <-> 20-Hydroxy-3-oxopregn-4-en-21-al  (cytosol)
   Genes: WP_000724173.1 or AK817_RS05230

Biosynthesis of siderophore group nonribosomal peptides
1. isochorismatase (ICHORT), EC 3.3.2.1
   H2O + Isochorismate -> 2,3-Dihydro-2,3-dihydroxybenzoate + Pyruvate  (cytosol)
   Genes: AK817_RS18090 or WP_001007142.1
2. 2,3-dihydro-2,3-dihydroxybenzoate dehydrogenase (DHBD), EC 1.3.1.28
   2,3-Dihydro-2,3-dihydroxybenzoate + NAD+ <-> 2,3-Dihydroxybenzoate + H+ + NADH  (cytosol)
   Genes: AK817_RS18095

Polyketide sugar unit biosynthesis
1. CDP-4-dehydro-3,6-dideoxy-D-glucose:NAD+ 3-oxydoreductase (DHDDOGOR)
   CDP-4-dehydro-3-6-dideoxy-D-glucose + H2O + NAD+ <-> CDP-4-dehydro-6-deoxy-D-glucose + H+ + NADH  (cytosol)
   Genes: WP_000667068.1
2. CDP-4-dehydro-3,6-dideoxy-D-glucose:NADP+ 3-oxydoreductase (DHDGOR)
   CDP-4-dehydro-3-6-dideoxy-D-glucose + H2O + NADP+ <-> CDP-4-dehydro-6-deoxy-D-glucose + H+ + NADPH  (cytosol)
   Genes: WP_000667068.1

Nicotine degradation
1. 2,3-Dimethylmalate pyruvate-lyase (DMMPL)
   2,3-Dimethylmalate <-> Propionate + Pyruvate  (cytosol)
   Genes: WP_000639996.1
2. Methylitaconate delta2-delta3-isomerase (MACNTDI)
   Methylitaconate <-> 2,3-Dimethylmaleate  (cytosol)
   Genes: WP_000152378.1

Primary amine metabolism
1. NADH:trimethylamine-N-oxide oxidoreductase, irreversible (FTMAORi)
   FAD + H2O + trimethylamine -> FADH2 + H+ + Trimethylamine N-oxide  (cytosol)
   Genes: AK817_RS20500 or AK817_RS00305
2. NADH:trimethylamine-N-oxide oxidorductase, irreversible (NTMAORi)
   2 H+ + NADH + Trimethylamine N-oxide -> H2O + NAD+ + trimethylamine  (cytosol)
   Genes: AK817_RS00305 or AK817_RS20500

Diterpenoid biosynthesis
1. (Gibberellin-9),2-oxoglutarate:oxygen oxidoreductase (3beta-hydroxylating) (G92OGLUOR)
   2-Oxoglutarate + Gibberellin A9 + O2 <-> CO2 + Gibberellin A4 + Succinate  (cytosol)
   Genes: WP_000004044.1
2. (Gibberellin-20),2-oxoglutarate:oxygen oxidoreductase (3beta-hydroxylating) (GOGOR)
   2-Oxoglutarate + Gibberellin 20 + O2 -> CO2 + Gibberellin 1 + Succinate  (cytosol)
   Genes: WP_000004044.1

Heparan sulfate degradation
1. B-galactosidase (Lactulose) (GALASE_LACTL)
   H2O + Lactulose -> D-Fructose + D-Galactose  (cytosol)
   Genes: 1240759.3.1438_12.peg or 1240759.3.3369_12.peg

tRNA Charging
1. glutamyl-tRNA reductase (GLUTRR), EC 1.2.1.70
   L-Glutamyl-tRNA(Glu) + H+ + NADPH -> L-Glutamate 1-semialdehyde + NADP+ + tRNA (Glu)  (cytosol)
   Genes: AK817_RS22330 or WP_000173200.1
2. Glutamyl-tRNA synthetase (GLUTRS), EC 6.1.1.17
   ATP + L-glutamate + tRNA (Glu) -> AMP + L-Glutamyl-tRNA(Glu) + Diphosphate  (cytosol)
   Genes: AK817_RS03255

Glycosphingolipid metabolism
1. Beta-Galactosidase (HMR_0819), EC 3.2.1.23
   gibberellin A1(1-) + H2O -> GA2 + D-Galactose  (cytosol)
   Genes: AK817_RS16940

Arachidonic acid metabolism
1. Glutathione Peroxidase (HMR_0960), EC 1.11.1.9
   5(S)-HPETE(1-) + 2 Reduced glutathione -> 5(S)-HETE + Oxidized glutathione + H2O  (cytosol)
   Genes: WP_001154183.1 or AK817_RS25385

Bile acid synthesis
1. Propanoyl Coenzyme A C-Acyltransferase cytosolic (HMR_1710c)
   3a,7a-Dihydroxy-5b-24-oxocholestanoyl-CoA + CoA -> chenodeoxycholoyl coenzyme a + Propanoyl-CoA  (cytosol)
   Genes: WP_001386606.1 or AK817_RS16930
2. Alcohol Dehydrogenase Bile Acid Biosynthesis (r0739)
   NAD+ + 5beta-cholestane-3alpha,7alpha,26-triol <-> H+ + NADH + 3alpha,7alpha-dihydroxy-5beta-cholestan-26-al  (cytosol)
   Genes: AK817_RS16850 or AK817_RS09955 or AK817_RS22505 or AK817_RS11625 or AK817_RS23945 or AK817_RS28750 or WP_000061766.1 or WP_001386983.1 or AK817_RS13950 or WP_000737352.1

Taurine and hypotaurine metabolism
1. 3-Sulfoalanine Carboxy-Lyase (LCYSTCBOXL), EC 4.1.1.15, 4.1.1.29
   L-cysteate(1-) + H+ -> CO2 + Taurine  (cytosol)
   Genes: WP_001295380.1 or WP_000978647.1
2. L-arginine:taurine amidinotransferase (TAUAT)
   L-arginine + Taurine <-> Ornithine + Taurocyamine  (cytosol)
   Genes: AK817_RS03540 or AK817_RS15105 or WP_000130189.1 or AK817_RS12025 or AK817_RS19605

Histone phosphorylation
1. [Protein]-L-serine epimerase (LSERE)
   Protein serine <-> [Protein]-D-serine  (cytosol)
   Genes: AK817_RS12135 or WP_000201827.1
2. ATP:protein-L-histidine N(pi)-phosphotransferase (PHPT)
   ATP + Protein histidine -> ADP + H+ + Protein N-pros-phosphohistidine  (cytosol)
   Genes: AK817_RS07395 or WP_000095707.1 or AK817_RS02615

Limonene and pinene degradation
1. cis-2-Methyl-5-isopropylhexa-2,5-dienal dehydrogenase (MIPHDDH)
   cis-2-Methyl-5-isopropylhexa-2,5-dienal + H2O + NAD+ <-> cis-2-Methyl-5-isopropylhexa-2,5-dienoic acid + 2 H+ + NADH  (cytosol)
   Genes: WP_000799956.1 or WP_001289162.1 or AK817_RS08945
2. trans-2-Methyl-5-isopropylhexa-2,5-dienal dehydrogenase (TMIPHDH)
   H2O + NAD+ + trans-2-Methyl-5-isopropylhexa-2,5-dienal <-> 2 H+ + NADH + trans-2-Methyl-5-isopropylhexa-2,5-dienoic acid  (cytosol)
   Genes: WP_000799956.1 or WP_001289162.1 or AK817_RS08945

Naphthalene degradation
1. Spore photoproduct lyase (EC 4.1.99.-) (NP2MSUCCS)
   2-Methylnaphthalene + Fumarate -> Naphthyl-2-methyl-succinic acid  (cytosol)
   Genes: WP_001076997.1
2. Acetyl-CoA:acetoacetyl-CoA transferase, alpha subunit (EC 2.8.3.8) (SNCOAT), EC 2.8.3.-
   Naphthyl-2-methyl-succinic acid + Succinyl-CoA <-> Naphthyl-2-methyl-succinyl-CoA + Succinate  (cytosol)
   Genes: AK817_RS25295 and AK817_RS25295

D-Arginine and D-ornithine metabolism
1. Ornithine racemase (ORNR)
   Ornithine <-> D-ornithinium(1+)  (cytosol)
   Genes: AK817_RS02840 or AK817_RS11445

Cyanoamino acid metabolism
1. (Z)-phenylacetaldehyde-oxime hydro-lyase (PACALDOHL)
   (Z)-Phenylacetaldehyde oxime <-> Benzyl cyanide + H2O  (cytosol)
   Genes: AK817_RS12600 or AK817_RS22225 or WP_000197840.1

CoA catabolism
1. (R)-Pantetheine Amidohydrolase (PNTEH), EC 3.5.1.92
   H2O + pantetheine -> cysteaminium + (R)-Pantothenate  (cytosol)
   Genes: WP_000368485.1 or AK817_RS25815
2. ATP:Pantothenate 4-Phosphotransferase (r0679), EC 2.7.1.33
   N-[(R)-pantothenoyl]-L-cysteinate + ATP <-> N-((R)-4-Phosphopantothenoyl)-L-cysteine + ADP + H+  (cytosol)
   Genes: AK817_RS12165

Lipoate metabolism
1. RE1944 (RE1944C), EC 2.3.1.65
   ATP + Lipoate <-> lipoyl-AMP(1-) + Diphosphate  (cytosol)
   Genes: AK817_RS14970 or AK817_RS14975

Carbon fixation in photosynthetic organisms
1. Sedoheptulose 1,7-bisphosphate 1-phosphohydrolase (S17BPH)
   H2O + Sedoheptulose 1,7-bisphosphate -> phosphate + Sedoheptulose 7-phosphate  (cytosol)
   Genes: AK817_RS01275

Isoquinoline alkaloid biosynthesis
1. S-Adenosyl-L-methionine:unsaturated-phospholipid methyltransferase (SALMMT)
   S-Adenosyl-L-methionine + Phospholipid olefinic fatty acid <-> S-Adenosyl-L-homocysteine + H+ + Phospholipid methylene fatty acid  (cytosol)
   Genes: AK817_RS11390